One subsystem of UTI89 (AuReMe/MeneVal), a genome-scale metabolic model of an organism or community that the file does not name: 4 reactions and 2 genes.

reaction | equation | compartment | EC | gene rule | PMID
RXN-12278 | an exposed unphosphorylated, unbranched malto-oligosaccharide tail on amylopectin + H2O -> maltose + amylopectin | cytosol | - | UTI89_C1390 | -
RXN-12279 | an exposed unphosphorylated, unbranched malto-oligosaccharide tail on amylopectin + H2O -> maltose + an exposed unphosphorylated, (α-1,6)-branched malto-oligosaccharide tail on amylopectin | cytosol | - | UTI89_C1390 | -
RXN-12384 | a linear malto-oligosaccharide + H2O -> a linear malto-oligosaccharide + maltose | cytosol | - | UTI89_C1390 | -
4-alpha-glucanotransferase | a glucan + maltotriose <-> a glucan + D-glucopyranose | cytosol | - | UTI89_C3917 | -

Genes: UTI89_C1390, UTI89_C3917

Subsystem: starch degradation II